# Cardiolipin Biosynthesis CL(16:1(9Z)/22:5(7Z,10Z,13Z,16Z,19Z)/14:0/18:1(9Z)) (SMP0211509)

Organism: Homo sapiens
Category: Metabolite Pathway / Metabolic

## Reactions among these elements
1. Dihydroxyacetone phosphate + NADH => Glycerol 3-phosphate + NAD; enzyme: Glycerol-3-phosphate dehydrogenase [NAD(+)], cytoplasmic (GPD1)
2. LysoPA(16:1(9Z)/0:0) + Clupanodonoyl-CoA => PA(16:1(9Z)/22:5(7Z,10Z,13Z,16Z,19Z)) + Coenzyme A; enzyme: 1-Acyl-sn-glycerol-3-phosphate acyltransferase epsilon (AGPAT5)
3. Cytidine triphosphate + PA(16:1(9Z)/22:5(7Z,10Z,13Z,16Z,19Z)) => Pyrophosphate + CDP-DG(16:1(9Z)/22:5(7Z,10Z,13Z,16Z,19Z)); enzyme: Phosphatidate cytidylyltransferase 2 (CDS2)
4. CDP-DG(16:1(9Z)/22:5(7Z,10Z,13Z,16Z,19Z)) + Glycerol 3-phosphate => PGP(16:1(9Z)/22:5(7Z,10Z,13Z,16Z,19Z)) + Cytidine monophosphate; enzyme: CDP-diacylglycerol--glycerol-3-phosphate 3-phosphatidyltransferase, mitochondrial (PGS1)

## Proteins
Glycerol-3-phosphate dehydrogenase [NAD(+)], cytoplasmic (GPD1, P21695); 1-Acyl-sn-glycerol-3-phosphate acyltransferase epsilon (AGPAT5, Q9NUQ2); Phosphatidate cytidylyltransferase 2 (CDS2, O95674); CDP-diacylglycerol--glycerol-3-phosphate 3-phosphatidyltransferase, mitochondrial (PGS1, Q32NB8); Phosphatidylglycerophosphatase and protein-tyrosine phosphatase 1 (PTPMT1, Q8WUK0); Cardiolipin synthase (CRLS1, Q9UJA2); Glycerol-3-phosphate acyltransferase

## Genes in the diagram
GPAM

## Metabolites
CDP-DG(14:0/18:1(9Z)); CDP-DG(16:1(9Z)/22:5(7Z,10Z,13Z,16Z,19Z)); Clupanodonoyl-CoA; Coenzyme A; Cytidine monophosphate; Cytidine triphosphate; Dihydroxyacetone phosphate; Glycerol 3-phosphate; Hydrogen Ion; LysoPA(16:1(9Z)/0:0); NAD; NADH; PA(16:1(9Z)/22:5(7Z,10Z,13Z,16Z,19Z)); PG(16:0/16:0); PGP(16:1(9Z)/22:5(7Z,10Z,13Z,16Z,19Z)); Phosphate; Pyrophosphate; Water

## Description
Cardiolipin (CL) is an important component of the inner mitochondrial membrane where it constitutes about 20% of the total lipid composition. It is essential for the optimal function of numerous enzymes that are involved in mitochondrial energy metabolism (Wikipedia). Cardiolipin biosynthesis occurs mainly in the mitochondria, but there also exists an alternative synthesis route for CDP-diacylglycerol that takes place in the endoplasmic reticulum. This second route may supplement this pathway. All membrane-localized enzymes are coloured dark green in the image. First, dihydroxyacetone phosphate (or glycerone phosphate) from glycolysis is used by the cytosolic enzyme glycerol-3-phosphate dehydrogenase [NAD(+)] to synthesize sn-glycerol 3-phosphate. Second, the mitochondrial outer membrane enzyme glycerol-3-phosphate acyltransferase esterifies an acyl-group to the sn-1 position of sn-glycerol 3-phosphate to form 1-acyl-sn-glycerol 3-phosphate (lysophosphatidic acid or LPA). Third, the enzyme 1-acyl-sn-glycerol-3-phosphate acyltransferase converts LPA into phosphatidic acid (PA or 1,2-diacyl-sn-glycerol 3-phosphate) by esterifying an acyl-group to the sn-2 position of the glycerol backbone. PA is then transferred to the inner mitochondrial membrane to continue cardiolipin synthesis. Fourth, magnesium-dependent phosphatidate cytidylyltransferase catalyzes the conversion of PA into CDP-diacylglycerol. Fifth, CDP-diacylglycerol--glycerol-3-phosphate 3-phosphatidyltransferase synthesizes phosphatidylglycerophosphate (PGP). Sixth, phosphatidylglycerophosphatase and protein-tyrosine phosphatase dephosphorylates PGP to form phosphatidylglycerol (PG). Last, cardiolipin synthase catalyzes the synthesis of cardiolipin by transferring a phosphatidyl group from a second CDP-diacylglycerol to PG. It requires a divalent metal cation cofactor.

## References
PMID 16678169, PMID 21173190, PMID 22409430, PMID 18238778, PMID 24549054, PMID 7772607, PMID 14702039, PMID 17974005